blankName (saracardoso/Metabolic_Models): Bile acid recycling
Organism: Homo sapiens
33 reactions and 16 genes.

1. MAR01847, EC 3.1.6.2
   H2O + sulfoglycolithocholate -> glycolithocholate + H+ + sulfate  (cytosol)
   Genes: STS
   Evidence: PMID 1606923, 10049998 Closed in the default model.

2. MAR01848, EC 6.2.1.7
   AMP + choloyl-CoA + PPi <-> ATP + cholate + CoA  (endoplasmic reticulum)
   Genes: SLC27A5 or SLC27A2
   Evidence: PMID 10749848, 10884298, 438652

3. MAR01875
   cholate [extracellular] + GSH [cytosol] + HCO3- [cytosol] -> cholate [cytosol] + GSH [extracellular] + HCO3- [extracellular]
   Genes: SLC7A9 or SLCO1A2 or SLCO1B3
   Evidence: PMID 11076394, 11076396, 14579113 Closed in the default model.

4. MAR01881
   cholate [extracellular] + HCO3- [cytosol] + S-glutathionyl-2-4-dinitrobenzene [cytosol] <-> cholate [cytosol] + HCO3- [extracellular] + S-glutathionyl-2-4-dinitrobenzene [extracellular]
   Genes: SLC7A9 or SLCO1A2 or SLCO1B3
   Evidence: PMID 11076394, 11076396, 14579113

5. MAR01883
   glutathionyl-leukotriene C4 [cytosol] + glycocholate [extracellular] + HCO3- [cytosol] <-> glutathionyl-leukotriene C4 [extracellular] + glycocholate [cytosol] + HCO3- [extracellular]
   Genes: SLC7A9 or SLCO1A2 or SLCO1B3
   Evidence: PMID 11076394, 11076396, 14579113

6. MAR01892
   glutathionyl-leukotriene C4 [cytosol] + HCO3- [cytosol] + taurochenodeoxycholate [extracellular] <-> glutathionyl-leukotriene C4 [extracellular] + HCO3- [extracellular] + taurochenodeoxycholate [cytosol]
   Genes: SLC7A9 or SLCO1A2 or SLCO1B3
   Evidence: PMID 11076394, 11076396, 14579113

7. MAR01887
   chenodiol [extracellular] + HCO3- [cytosol] + S-glutathionyl-2-4-dinitrobenzene [cytosol] <-> chenodiol [cytosol] + HCO3- [extracellular] + S-glutathionyl-2-4-dinitrobenzene [extracellular]
   Genes: SLC7A9 or SLCO1A2 or SLCO1B3
   Evidence: PMID 11076394, 11076396, 14579113

8. MAR01853
   ATP [cytosol] + chenodiol [cytosol] + H2O [cytosol] -> ADP [cytosol] + chenodiol [extracellular] + H+ [cytosol] + Pi [cytosol]
   Genes: ABCC2 or ABCC1
   Evidence: PMID 14716480, 15209530, 15297262 Closed in the default model.

9. MAR01864
   chenodiol [extracellular] + 2 Na+ [extracellular] -> chenodiol [cytosol] + 2 Na+ [cytosol]
   Genes: SLC10A1 or SLC10A2
   Evidence: PMID 11076396, 11819755, 17404808, 6384004 Closed in the default model.

10. MAR01886
   chenodiol [extracellular] + glutathionyl-leukotriene C4 [cytosol] + HCO3- [cytosol] -> chenodiol [cytosol] + glutathionyl-leukotriene C4 [extracellular] + HCO3- [extracellular]
   Genes: SLC7A9 or SLCO1A2 or SLCO1B3
   Evidence: PMID 11076394, 11076396, 14579113 Closed in the default model.

11. MAR01888
   chenodiol [extracellular] + HCO3- [cytosol] + S-glutathionyl-ethacrynic acid [cytosol] -> chenodiol [cytosol] + HCO3- [extracellular] + S-glutathionyl-ethacrynic acid [extracellular]
   Genes: SLC7A9 or SLCO1A2 or SLCO1B3
   Evidence: PMID 11076394, 11076396, 14579113 Closed in the default model.

12. MAR01872
   ATP [cytosol] + H2O [cytosol] + taurochenodeoxycholate [cytosol] -> ADP [cytosol] + H+ [cytosol] + Pi [cytosol] + taurochenodeoxycholate [extracellular]
   Genes: ABCB11 or ABCC1 or ABCC3 or ABCC4 or SLC51A or SLC51B
   Evidence: PMID 12663868, 17404808, 11076396 Closed in the default model.

13. MAR01866
   2 Na+ [extracellular] + taurochenodeoxycholate [extracellular] -> 2 Na+ [cytosol] + taurochenodeoxycholate [cytosol]
   Genes: SLC10A1 or SLC10A2
   Evidence: PMID 11076396, 11819755, 17404808, 6384004 Closed in the default model.

14. MAR01879
   GSH [cytosol] + HCO3- [cytosol] + taurochenodeoxycholate [extracellular] -> GSH [extracellular] + HCO3- [extracellular] + taurochenodeoxycholate [cytosol]
   Genes: SLC7A9 or SLCO1A2 or SLCO1B3
   Evidence: PMID 11076394, 11076396, 14579113 Closed in the default model.

15. MAR01893
   HCO3- [cytosol] + S-glutathionyl-2-4-dinitrobenzene [cytosol] + taurochenodeoxycholate [extracellular] -> HCO3- [extracellular] + S-glutathionyl-2-4-dinitrobenzene [extracellular] + taurochenodeoxycholate [cytosol]
   Genes: SLC7A9 or SLCO1A2 or SLCO1B3
   Evidence: PMID 11076394, 11076396, 14579113 Closed in the default model.

16. MAR01894
   HCO3- [cytosol] + S-glutathionyl-ethacrynic acid [cytosol] + taurochenodeoxycholate [extracellular] -> HCO3- [extracellular] + S-glutathionyl-ethacrynic acid [extracellular] + taurochenodeoxycholate [cytosol]
   Genes: SLC7A9 or SLCO1A2 or SLCO1B3
   Evidence: PMID 11076394, 11076396, 14579113 Closed in the default model.

17. MAR01868
   ATP [cytosol] + glycocholate [cytosol] + H2O [cytosol] -> ADP [cytosol] + glycocholate [extracellular] + H+ [cytosol] + Pi [cytosol]
   Genes: ABCB11 or ABCC3 or ABCC4 or SLC51A or SLC51B or ABCC11
   Evidence: PMID 12663868, 17404808, 11076396 Closed in the default model.

18. MAR01862
   glycocholate [extracellular] + Na+ [extracellular] -> glycocholate [cytosol] + Na+ [cytosol]
   Genes: SLC10A1 or SLC10A2
   Evidence: PMID 15297262 Closed in the default model.

19. MAR01863
   glycocholate [extracellular] + 2 Na+ [extracellular] -> glycocholate [cytosol] + 2 Na+ [cytosol]
   Genes: SLC10A1 or SLC10A2
   Evidence: PMID 11076396, 11819755, 17404808, 6384004 Closed in the default model.

20. MAR01876
   glycocholate [extracellular] + GSH [cytosol] + HCO3- [cytosol] -> glycocholate [cytosol] + GSH [extracellular] + HCO3- [extracellular]
   Genes: SLC7A9 or SLCO1A2 or SLCO1B3
   Evidence: PMID 11076394, 11076396, 14579113 Closed in the default model.

21. MAR01884
   glycocholate [extracellular] + HCO3- [cytosol] + S-glutathionyl-2-4-dinitrobenzene [cytosol] -> glycocholate [cytosol] + HCO3- [extracellular] + S-glutathionyl-2-4-dinitrobenzene [extracellular]
   Genes: SLC7A9 or SLCO1A2 or SLCO1B3
   Evidence: PMID 11076394, 11076396, 14579113 Closed in the default model.

22. MAR01885
   glycocholate [extracellular] + HCO3- [cytosol] + S-glutathionyl-ethacrynic acid [cytosol] -> glycocholate [cytosol] + HCO3- [extracellular] + S-glutathionyl-ethacrynic acid [extracellular]
   Genes: SLC7A9 or SLCO1A2 or SLCO1B3
   Evidence: PMID 11076394, 11076396, 14579113 Closed in the default model.

23. MAR01880
   cholate [extracellular] + glutathionyl-leukotriene C4 [cytosol] + HCO3- [cytosol] -> cholate [cytosol] + glutathionyl-leukotriene C4 [extracellular] + HCO3- [extracellular]
   Genes: SLC7A9 or SLCO1A2 or SLCO1B3
   Evidence: PMID 11076394, 11076396, 14579113 Closed in the default model.

24. MAR01882
   cholate [extracellular] + HCO3- [cytosol] + S-glutathionyl-ethacrynic acid [cytosol] -> cholate [cytosol] + HCO3- [extracellular] + S-glutathionyl-ethacrynic acid [extracellular]
   Genes: SLC7A9 or SLCO1A2 or SLCO1B3
   Evidence: PMID 11076394, 11076396, 14579113 Closed in the default model.

25. MAR01896
   ATP [cytosol] + bilirubin-bisglucuronoside [cytosol] + H2O [cytosol] -> ADP [cytosol] + bilirubin-bisglucuronoside [extracellular] + H+ [cytosol] + Pi [cytosol]
   Genes: ABCC2 or ABCC1 or ABCC3
   Evidence: PMID 16983557, 16847695 Closed in the default model.

26. MAR01865
   2 Na+ [extracellular] + taurocholate [extracellular] -> 2 Na+ [cytosol] + taurocholate [cytosol]
   Genes: SLC10A1 or SLC10A2
   Evidence: PMID 11076396, 11819755, 17404808, 6384004 Closed in the default model.

27. MAR01870
   ATP [cytosol] + H2O [cytosol] + taurocholate [cytosol] -> ADP [cytosol] + H+ [cytosol] + Pi [cytosol] + taurocholate [extracellular]
   Genes: ABCB11 or ABCC3 or ABCC4 or SLC51A or SLC51B or ABCC11
   Evidence: PMID 12663868, 17404808, 11076396 Closed in the default model.

28. MAR01877
   GSH [cytosol] + HCO3- [cytosol] + taurocholate [extracellular] -> GSH [extracellular] + HCO3- [extracellular] + taurocholate [cytosol]
   Genes: SLC7A9 or SLCO1A2 or SLCO1B3
   Evidence: PMID 11076394, 11076396, 14579113 Closed in the default model.

29. MAR01889
   glutathionyl-leukotriene C4 [cytosol] + HCO3- [cytosol] + taurocholate [extracellular] -> glutathionyl-leukotriene C4 [extracellular] + HCO3- [extracellular] + taurocholate [cytosol]
   Genes: SLC7A9 or SLCO1A2 or SLCO1B3
   Evidence: PMID 11076394, 11076396, 14579113 Closed in the default model.

30. MAR01890
   HCO3- [cytosol] + S-glutathionyl-2-4-dinitrobenzene [cytosol] + taurocholate [extracellular] -> HCO3- [extracellular] + S-glutathionyl-2-4-dinitrobenzene [extracellular] + taurocholate [cytosol]
   Genes: SLC7A9 or SLCO1A2 or SLCO1B3
   Evidence: PMID 11076394, 11076396, 14579113 Closed in the default model.

31. MAR01891
   HCO3- [cytosol] + S-glutathionyl-ethacrynic acid [cytosol] + taurocholate [extracellular] -> HCO3- [extracellular] + S-glutathionyl-ethacrynic acid [extracellular] + taurocholate [cytosol]
   Genes: SLC7A9 or SLCO1A2 or SLCO1B3
   Evidence: PMID 11076394, 11076396, 14579113 Closed in the default model.

32. MAR01867
   glycochenodeoxycholate [extracellular] + 2 Na+ [extracellular] -> glycochenodeoxycholate [cytosol] + 2 Na+ [cytosol]
   Genes: SLC10A1 or SLC10A2
   Evidence: PMID 11076396, 11819755, 17404808, 6384004 Closed in the default model.

33. MAR01874
   ATP [cytosol] + glycochenodeoxycholate [cytosol] + H2O [cytosol] -> ADP [cytosol] + glycochenodeoxycholate [extracellular] + H+ [cytosol] + Pi [cytosol]
   Genes: ABCB11 or ABCC3 or ABCC4 or SLC51A or SLC51B
   Evidence: PMID 12663868, 17404808, 11076396 Closed in the default model.